Tyrosine metabolism in Arabidopsis thaliana
Subsystem of Model Exported from COBRA Toolbox (LucianaMartins26/DielModels), a genome-scale metabolic model of Arabidopsis thaliana. It holds 18 reactions and 24 genes.

1. aspartate aminotransferase, cytoplasmic isozyme 2 / transaminase A (ASP4) (R00734_c), EC 2.6.1.57
   2-Oxoglutarate_c + L-Tyrosine <-> 3-(4-Hydroxyphenyl)pyruvate + L-Glutamate_c  (unknownCompartment3)

2. 4-hydroxyphenylpyruvate dioxygenase (HPD) (R02521_c), EC 1.13.11.27
   3-(4-Hydroxyphenyl)pyruvate + Oxygen_c -> CO2_c + Homogentisate  (unknownCompartment3)
   Genes: PDS1

3. 2,3-biphosphoglycerate-independent phosphoglycerate mutase family protein / phosphoglyceromutase family protein (R02518_c), EC 4.1.1.-
   Homogentisate + NADPH + Oxygen_c -> CO2_c + Gentisate aldehyde + H+_c + H2O_c + NADP+  (unknownCompartment3)
   Genes: AT4G09520

4. succinate-semialdehyde dehydrogenase (SSADH1) (R00713_c), EC 1.2.1.24
   H2O_c + NAD+ + Succinate semialdehyde <-> H+_c + NADH + Succinate_c  (unknownCompartment3)

5. fumarylacetoacetase, putative (R01364_c), EC 3.7.1.2
   Acetoacetate + Fumarate <-> 4-Fumarylacetoacetate + H2O_c  (unknownCompartment3)
   Genes: AT1G12050

6. copper amine oxidase, putative (R02382_c), EC 1.4.3.21, 1.4.3.4, 1.4.99.4
   H2O_c + Oxygen_c + Tyramine -> 4-Hydroxyphenylacetaldehyde + H2O2 + NH3_c  (unknownCompartment3)
   Genes: AT2G42490 or AT3G43670 or AO1

7. copper amine oxidase, putative (R04300_c), EC 1.4.3.21, 1.4.3.4, 1.4.99.4
   4-(2-Aminoethyl)-1,2-benzenediol + H2O_c + Oxygen_c -> 3,4-Dihydroxyphenylacetaldehyde + H2O2 + NH3_c  (unknownCompartment3)
   Genes: AT2G42490 or AT3G43670 or AO1

8. homogentisate 1,2-dioxygenase (R02519_c), EC 1.13.11.5
   Homogentisate + Oxygen_c -> 4-Maleylacetoacetate  (unknownCompartment3)

9. tyrosine decarboxylase, putative (R00736_c), EC 4.1.1.28
   L-Tyrosine -> CO2_c + Tyramine  (unknownCompartment3)

10. phenylalanine ammonia-lyase 1 (PAL1) (R00737_c), EC 4.3.1.23, 4.3.1.25
   L-Tyrosine -> 4-Coumarate + NH3_c  (unknownCompartment3)

11. threonine aldolase family protein (R01645_c), EC 4.1.2.-
   4-Hydroxy-2-oxo-heptanedioate -> Pyruvate_c + Succinate semialdehyde  (unknownCompartment3)
   Genes: THA2 or HPL1

12. tyrosine decarboxylase, putative (R02080_c), EC 4.1.1.28
   3,4-Dihydroxy-L-phenylalanine -> 4-(2-Aminoethyl)-1,2-benzenediol + CO2_c  (unknownCompartment3)

13. 2,3-biphosphoglycerate-independent phosphoglycerate mutase family protein / phosphoglyceromutase family protein (R03674_c), EC 1.14.18.1
   L-Dopachrome -> 5,6-Dihydroxyindole + CO2_c  (unknownCompartment3)

14. protein arginine N-methyltransferase family protein (R03943_c), EC 2.1.1.-
   N-Methyltyramine + S-Adenosyl-L-methionine -> Hordenine + S-Adenosyl-L-homocysteine  (unknownCompartment3)
   Genes: AT1G50000 or PRMT1A or DIM1A or AT3G13180 or PRMT6 or AT3G27180 or PRMT7 or PRMT11 or AT5G57300 or DIM1B

15. enoyl-CoA hydratase/isomerase family (R04134_c), EC 5.3.3.-
   2-Hydroxyhepta-2,4-dienedioate -> 2-Oxohept-3-enedioate  (unknownCompartment3)
   Genes: DCI1

16. branched chain alpha-keto acid dehydrogenase E2 subunit (din3) (R04777_c), EC 2.3.1.-
   4-Hydroxyphenylacetyl-CoA + Glycine_c -> 4-Hydroxyphenylacetylglycine + CoA_c  (unknownCompartment3)
   Genes: CTF7

17. alcohol dehydrogenase, putative (R04880_c), EC 1.1.1.284
   3,4-Dihydroxyphenylethyleneglycol + NAD+ <-> 3,4-Dihydroxymandelaldehyde + NADH  (unknownCompartment3)
   Genes: AT1G22430 or AT1G22440 or AT5G42250 or HOT5

18. 2,3-biphosphoglycerate-independent phosphoglycerate mutase family protein / phosphoglyceromutase family protein (R04885_c), EC 4.1.1.-
   2-Carboxy-2,3-dihydro-5,6-dihydroxyindole -> 5,6-Dihydroxyindole + CO2_c  (unknownCompartment3)
   Genes: AT4G09520